blankName (saracardoso/Metabolic_Models): genome-scale metabolic model of Homo sapiens
File SMC10_SMC10-T_Memory CD4 Tcells.xml.gz in the GitHub repository saracardoso/Metabolic_Models.

The model has 11894 reactions, 7131 metabolites and 3052 genes. Metabolites by compartment: cytosol 2708, extracellular 1599, mitochondria 817, endoplasmic reticulum 783, peroxisome 422, lysosome 395, Golgi apparatus 286, nucleus 120, inner mitochondria 1.

Subsystems (reactions, genes):
- Transport reactions: 4034, 586
- Exchange/demand reactions: 1497, 0
- Drug metabolism: 572, 55
- Fatty acid oxidation: 455, 65
- Peptide metabolism: 242, 0
- Bile acid biosynthesis: 230, 97
- Formation and hydrolysis of cholesterol esters: 173, 4
- Leukotriene metabolism: 169, 205
- Carnitine shuttle (endoplasmic reticular): 131, 7
- Xenobiotics metabolism: 122, 98
- Sphingolipid metabolism: 120, 134
- Nucleotide metabolism: 118, 159
- Arachidonic acid metabolism: 118, 107
- Carnitine shuttle (mitochondrial): 112, 8
- Phenylalanine, tyrosine and tryptophan biosynthesis: 106, 109
- Purine metabolism: 104, 138
- Glycerophospholipid metabolism: 94, 109
- Inositol phosphate metabolism: 87, 108
- N-glycan metabolism: 84, 69
- Keratan sulfate degradation: 76, 13
- Omega-3 fatty acid metabolism: 75, 53
- Glycerolipid metabolism: 74, 66
- Pyrimidine metabolism: 73, 75
- Steroid metabolism: 73, 92
- Fatty acid activation (cytosolic): 67, 17
- Arginine and proline metabolism: 65, 53
- Glycine, serine and threonine metabolism: 63, 50
- Retinol metabolism: 63, 99
- Fatty acid biosynthesis: 62, 22
- Acyl-CoA hydrolysis: 62, 8
- Estrogen metabolism: 62, 71
- Folate metabolism: 62, 18
- Prostaglandin biosynthesis: 61, 39
- Beta oxidation of even-chain fatty acids (mitochondrial): 59, 13
- Keratan sulfate biosynthesis: 59, 22
- Cholesterol metabolism: 57, 31
- Carnitine shuttle (cytosolic): 56, 3
- Fatty acid activation (endoplasmic reticular): 55, 11
- Tyrosine metabolism: 53, 40
- Miscellaneous: 53, 68
- Valine, leucine, and isoleucine metabolism: 52, 48
- Beta oxidation of even-chain fatty acids (peroxisomal): 50, 9
- Blood group biosynthesis: 49, 16
- Tricarboxylic acid cycle and glyoxylate/dicarboxylate metabolism: 47, 53
- Chondroitin / heparan sulfate biosynthesis: 45, 44
- Vitamin E metabolism: 45, 55
- Chondroitin sulfate degradation: 44, 17
- Glycolysis / Gluconeogenesis: 40, 81
- Cysteine and methionine metabolism: 40, 39
- Glycosphingolipid biosynthesis-lacto and neolacto series: 40, 25
- Omega-6 fatty acid metabolism: 39, 38
- Starch and sucrose metabolism: 38, 31
- Beta oxidation of unsaturated fatty acids (n-9) (peroxisomal): 38, 9
- Beta oxidation of odd-chain fatty acids (mitochondrial): 38, 12
- Alanine, aspartate and glutamate metabolism: 37, 37
- Lysine metabolism: 37, 46
- Protein degradation: 35, 21
- Pyruvate metabolism: 33, 47
- Bile acid recycling: 33, 16
- Amino sugar and nucleotide sugar metabolism: 32, 31
- Fatty acid biosynthesis (unsaturated): 32, 15
- Glycosphingolipid biosynthesis-ganglio series: 32, 24
- Nicotinate and nicotinamide metabolism: 32, 48
- Fatty acid biosynthesis (even-chain): 30, 6
- Eicosanoid metabolism: 30, 32
- Heparan sulfate degradation: 30, 13
- Pentose phosphate pathway: 29, 29
- Fatty acid biosynthesis (odd-chain): 29, 1
- Linoleate metabolism: 29, 61
- Androgen metabolism: 29, 23
- Glycosylphosphatidylinositol (GPI)-anchor biosynthesis: 29, 25
- Vitamin D metabolism: 28, 10
- Cholesterol biosynthesis 1 (Bloch pathway): 27, 21
- Biopterin metabolism: 27, 12
- Pool reactions: 25, 19
- Protein assembly: 24, 13
- Beta oxidation of poly-unsaturated fatty acids (mitochondrial): 22, 11
- Galactose metabolism: 21, 29
- Propanoate metabolism: 21, 45
- Acylglycerides metabolism: 21, 39
- Beta oxidation of phytanic acid (peroxisomal): 21, 24
- Beta oxidation of unsaturated fatty acids (n-9) (mitochondrial): 21, 14
- Glycosphingolipid metabolism: 21, 78
- Isolated: 21, 474
- Aminoacyl-tRNA biosynthesis: 20, 20
- Fatty acid elongation (even-chain): 20, 15
- O-glycan metabolism: 19, 33
- Beta oxidation of di-unsaturated fatty acids (n-6) (peroxisomal): 19, 11
- Beta oxidation of di-unsaturated fatty acids (n-6) (mitochondrial): 19, 16
- Pantothenate and CoA biosynthesis: 19, 15
- Porphyrin metabolism: 18, 18
- Fructose and mannose metabolism: 17, 27
- Glutathione metabolism: 17, 33
- Beta oxidation of unsaturated fatty acids (n-7) (mitochondrial): 17, 14
- Cholesterol biosynthesis 3 (Kandustch-Russell pathway): 16, 9
- Pentose and glucuronate interconversions: 15, 13
- Histidine metabolism: 15, 45
- Tryptophan metabolism: 14, 19
- Biotin metabolism: 14, 4
- Beta-alanine metabolism: 13, 19
- Beta oxidation of branched-chain fatty acids (mitochondrial): 13, 10
- Serotonin and melatonin biosynthesis: 13, 29
- Metabolism of other amino acids: 12, 9
- Fatty acid elongation (odd-chain): 12, 15
- Fatty acid desaturation (even-chain): 12, 6
- Dietary fiber binding: 12, 0
- Glucocorticoid biosynthesis: 11, 8
- Ascorbate and aldarate metabolism: 11, 8
- Vitamin B6 metabolism: 11, 8
- Oxidative phosphorylation: 10, 100
- ROS detoxification: 10, 4
- Terpenoid backbone biosynthesis: 10, 8
- Glycosphingolipid biosynthesis-globo series: 10, 13
- Ubiquinone synthesis: 10, 3
- Artificial reactions: 9, 0
- Protein modification: 8, 205
- Sulfur metabolism: 8, 7
- C5-branched dibasic acid metabolism: 8, 3
- Carnitine shuttle (peroxisomal): 8, 7
- Beta oxidation of unsaturated fatty acids (n-7) (peroxisomal): 8, 9
- Ether lipid metabolism: 8, 40
- Phosphatidylinositol phosphate metabolism: 8, 9
- Butanoate metabolism: 7, 18
- Riboflavin metabolism: 6, 13
- Thiamine metabolism: 6, 3
- Vitamin A metabolism: 6, 7
- Phenylalanine metabolism: 6, 3
- Cholesterol biosynthesis 2: 4, 3
- Heme synthesis: 4, 2
- Vitamin B12 metabolism: 3, 2
- Heme degradation: 3, 3
- CoA synthesis: 3, 1
- Fatty acid desaturation (odd-chain): 2, 2
- Urea cycle: 2, 1
- Hippurate metabolism: 2, 0
- Lipoic acid metabolism: 1, 1
- Beta oxidation of odd-chain fatty acids (peroxisomal): 1, 0
- Vitamin C metabolism: 1, 0
- Vitamin B2 metabolism: 1, 1
- CoA catabolism: 1, 0

Biomass reaction Protein pool for biomass reaction: 0.0721 glycyl-tRNA(gly) + 0.0801 L-alanyl-tRNA(ala) + 0.0512 L-arginyl-tRNA(arg) + 0.0375 L-asparaginyl-tRNA(asn) + 0.0556 L-aspartyl-tRNA(asp) + 0.0183 L-cysteinyl-tRNA(cys) + 0.0428 L-glutaminyl-tRNA(gln) + 0.0783 L-glutamyl-tRNA(glu) + 0.0228 L-histidyl-tRNA(his) + 0.0442 L-isoleucyl-tRNA(ile) + 0.0911 L-leucyl-tRNA(leu) + 0.0719 L-lysyl-tRNA(lys) + 0.0222 L-methionyl-tRNA(met) + 0.0368 L-phenylalanyl-tRNA(phe) + 0.051 L-prolyl-tRNA(pro) + 0.0661 L-seryl-tRNA(ser) + 0.0535 L-threonyl-tRNA(thr) + 0.0098 L-tryptophanyl-tRNA(trp) + 0.0281 L-tyrosyl-tRNA(tyr) + 0.0667 L-valyl-tRNA(val) => 0.0801 tRNA(ala) + 0.0512 tRNA(arg) + 0.0375 tRNA(asn) + 0.0556 tRNA(asp) + 0.0183 tRNA(cys) + 0.0428 tRNA(gln) + 0.0783 tRNA(glu) + 0.0721 tRNA(gly) + 0.0228 tRNA(his) + 0.0442 tRNA(ile) + 0.0911 tRNA(leu) + 0.0719 tRNA(lys) + 0.0222 tRNA(met) + 0.0368 tRNA(phe) + 0.051 tRNA(pro) + 0.0661 tRNA(ser) + 0.0535 tRNA(thr) + 0.0098 tRNA(trp) + 0.0281 tRNA(tyr) + 0.0667 tRNA(val) + protein pool biomass

Biomass reaction Lipid pool for biomass reaction: 0.1155 cholesterol + 0.0115 cholesterol-ester pool + 0.0205 CL pool + 0.5029 PC-LD pool + 0.1905 PE-LD pool + 0.0692 PI pool + 0.019 PS-LD pool + 0.0613 SM pool + 0.0096 PG-CL pool => lipid pool biomass